AGORA2 Cutibacterium acnes HL025PA1: Inositol phosphate metabolism
Organism: Cutibacterium acnes HL025PA1
9 reactions and 14 genes.

1. inositol 2 dehydrogenase (INS2D), EC 1.1.1.18
   myo-inositol + Nicotinamide adenine dinucleotide -> 2-Inosose + proton + Nicotinamide adenine dinucleotide - reduced  (cytosol)
   Genes: (HMPREF9587_RS10730 or WP_002536045.1 or HMPREF9587_RS10750) or WP_002536041.1

2. 2-Inosose dehydratase (2INSD), EC 4.2.1.44
   2-Inosose -> D-2,3-Diketo 4-deoxy-epi-inositol + Water  (cytosol)
   Genes: WP_002516737.1 or HMPREF9587_RS10745

3. D-2,3-Diketo 4-deoxy-epi-inositol dehydratase (DKDID), EC 3.7.1
   D-2,3-Diketo 4-deoxy-epi-inositol + Water -> 2-deoxy-5-keto-D-gluconic acid + proton  (cytosol)
   Genes: HMPREF9587_RS10715

4. 5-deoxy-glucuronate isomerase (EC 5.3.1.-) (5DGCLURI), EC 5.3.1.30
   5-Deoxy glucuronic acid <-> 2-deoxy-5-keto-D-gluconic acid  (cytosol)
   Genes: HMPREF9587_RS10710 or WP_002536049.1

5. 2-Deoxy-5-Keto-D-gluconate kinase (D5KGK), EC 2.7.1.92
   ATP + 2-deoxy-5-keto-D-gluconic acid -> ADP + 6-phosphonato-5-dehydro-2-deoxy-D-gluconate(3-) + proton  (cytosol)
   Genes: HMPREF9587_RS10700 and (HMPREF9587_RS10710 or WP_002536049.1)

6. 2-Deoxy-5-keto-D-gluconate 6-phosphate aldolase (D5KGPA), EC 4.1.2.29
   6-phosphonato-5-dehydro-2-deoxy-D-gluconate(3-) -> Dihydroxyacetone phosphate + 3-oxopropanoate  (cytosol)
   Genes: HMPREF9587_RS10705

7. D-2,3-Dikety 4-deoxy-epi-inisitol dehydratase (DKDID2), EC 3.7.1.22
   D-2,3-Diketo 4-deoxy-epi-inositol + Water -> 5-Deoxy glucuronic acid + proton  (cytosol)
   Genes: HMPREF9587_RS10715 or HMPREF9587_RS10540

8. myo-Inositol-hexakisphosphate 6-phosphohydrolase (MINOHPPH)
   Water + myo-inositol hexakisphosphate(12-) <-> myo-inositol 1,3,4,5,6-pentakisphosphate(10-) + hydrogenphosphate  (cytosol)
   Genes: HMPREF9587_RS07385

9. ATP:1-phosphatidyl-1D-myo-inositol-4-phosphate 5-phosphotransferase (PMIPPT)
   ATP + 1-phosphatidyl-1D-myo-inositol 4-phosphate(3-) <-> ADP + proton + phosphatidylinositol 4,5-bisphosphate  (cytosol)
   Genes: WP_002516811.1

Genes: WP_002516737.1, HMPREF9587_RS10745, HMPREF9587_RS10710, WP_002536049.1, HMPREF9587_RS10700, HMPREF9587_RS10705, HMPREF9587_RS10715, HMPREF9587_RS10540, HMPREF9587_RS10730, WP_002536045.1, HMPREF9587_RS10750, WP_002536041.1, HMPREF9587_RS07385, WP_002516811.1